iPfu, Genome-scale metabolic model of Pyrococcus furiosus Strain DSM 3638 (zhanglab/GEM-iPfu): "Arginine and proline metabolism"
Organism: an organism or community that the file does not name
6 reactions and 6 genes.

1. proline aminopeptidase (R00135), EC 3.4.11.5
   H2O + proline dipeptide <=> L-Proline (Pro-L) + Proteinogenic amino acid  (cytosol)
   Genes: PF0747

2. Proline dehydrogenase (ProDH) (R01248), EC 1.5.1.2
   NAD + L-Proline (Pro-L) <=> NADH + Proton (H+) + (S)-1-Pyrroline-5-carboxylate (P5C)  (cytosol)
   Genes: PF1246 and PF1795
   Evidence: PMID 29352105, 15064976

3. non-enzymatic reaction from C01165 to C03912 (R03314)
   L-Glutamate 5-semialdehyde (Gsa) <=> H2O + (S)-1-Pyrroline-5-carboxylate (P5C)  (cytosol)
   Evidence: PMID 29352105

4. Arginase (R00551), EC 3.5.3.1
   H2O + L-Arginine (Arg-L) => L-Ornithine (Orn) + Urea  (cytosol)
   Genes: PF0499
   Evidence: PMID 18702616

5. L-ornithine:omega-aminotransferase (OrnAT) (R00667), EC 2.6.1.19
   2-Oxoglutarate (Akg) + L-Ornithine (Orn) <=> L-Glutamic acid (Glu-L) + L-Glutamate 5-semialdehyde (Gsa)  (cytosol)
   Genes: PF1421
   Evidence: PMID 29352105

6. 4-Guanidinobutanamide amidohydrolase (R03180), EC 3.5.1.4
   H2O + 4-Guanidinobutanamide <=> Ammonia + 4-Guanidinobutanoate  (cytosol)
   Genes: PF1099